Cardiolipin Biosynthesis CL(14:1(9Z)/16:1(9Z)/18:0/22:1(9Z)) (SMP0010367, PW011225)

Organism: Saccharomyces cerevisiae
Category: Metabolic

Reactions
1. Hydrogen Ion + Glycerone phosphate + NADPH => NADP + Glycerol 3-phosphate
2. (2E)-Hexadecenoyl-CoA + Glycerol 3-phosphate => Coenzyme A + 1-palmitoylglycerol 3-phosphate; catalysed by Glycerol-3-phosphate O-acyltransferase (GPT2, SCT1)
3. Palmityl-CoA + 1-palmitoylglycerol 3-phosphate => Coenzyme A + PA(14:1(9Z)/16:1(9Z)); catalysed by oleoyl-CoA: lysophosphatidate acyltransferase (LOA1, ALE1, TGL4, SLC1, TGL5)
4. Transport: PA(14:1(9Z)/16:1(9Z)) [Mitochondrial Outer Membrane] => PA(14:1(9Z)/16:1(9Z)) [Inner Membrane]; transporter: Ups1/Mdm35p heterodimer (UPS1, MDM35)
5. Transport: PA(14:1(9Z)/16:1(9Z)) [Endoplasmic Reticulum] => PA(14:1(9Z)/16:1(9Z)) [Mitochondrial Outer Membrane]; transporter: ERMES COMPLEX (MMM1, MDM12, MDM10, MDM34)
6. PA(14:1(9Z)/16:1(9Z)) + Cytidine triphosphate + Hydrogen Ion => CDP-DG(14:1(9Z)/16:1(9Z)) + Pyrophosphate; catalysed by Phosphatidate cytidylyltransferase (CDS1, TAM41); EC 2.7.7.41
7. CDP-DG(14:1(9Z)/16:1(9Z)) + Glycerol 3-phosphate => PGP(14:1(9Z)/16:1(9Z)) + Cytidine monophosphate + Hydrogen Ion; catalysed by CDP-diacylglycerol--glycerol-3-phosphate 3-phosphatidyltransferase (PGS1); EC 2.7.8.5
8. PGP(14:1(9Z)/16:1(9Z)) + Water => PG(14:1(9Z)/16:1(9Z)) + Phosphate; catalysed by Phosphatidylglycerophosphatase GEP4, mitochondrial (GEP4); EC 3.1.3.27
9. PG(14:1(9Z)/16:1(9Z)) + CDP-DG(18:0/22:1(9Z)) => Cytidine monophosphate + Hydrogen Ion + CL(14:1(9Z)/16:1(9Z)/18:0/22:1(9Z)); catalysed by Cardiolipin synthase (CMP-forming) (CRD1); EC 2.7.8.41
10. CL(14:1(9Z)/16:1(9Z)/18:0/22:1(9Z)) => CL(14:1(9Z)/16:1(9Z)/18:0/22:1(9Z)) (the change is not specified)
11. CL(14:1(9Z)/16:1(9Z)/18:0/22:1(9Z)) => 1-MLCL(0:0/16:0/16:0/16:0); catalysed by lipase Cldp1 (CENPK1137D_3078)
12. 1-MLCL(0:0/16:0/16:0/16:0) => 2-MLCL(16:0/16:0/16:0/0:0)
13. 2-MLCL(16:0/16:0/16:0/0:0) => 2-MLCL(16:0/16:0/16:0/0:0) (the change is not specified)
14. 2-MLCL(16:0/16:0/16:0/0:0) => CL(14:1(9Z)/16:1(9Z)/18:0/22:1(9Z)); catalysed by transacylase Taz1p (CENPK1137D_1833)

Proteins
Glycerol-3-phosphate O-acyltransferase 2 (GPT2, P36148); Glycerol-3-phosphate O-acyltransferase 1 (SCT1, P32784); acyl-CoA:lyso-phospholipid acyltransferase (ALE1, Q08548); Probable 1-acyl-sn-glycerol-3-phosphate acyltransferase (SLC1, P33333); Lipase 4 (TGL4, P36165); Lysophosphatidic acid:oleoyl-CoA acyltransferase 1 (LOA1, Q06508); Lipase 5 (TGL5, Q12043); CDP-diacylglycerol--glycerol-3-phosphate 3-phosphatidyltransferase (PGS1, P25578); Phosphatidate cytidylyltransferase, mitochondrial (TAM41, P53230); Phosphatidylglycerophosphatase GEP4, mitochondrial (GEP4, P38812); Protein UPS1, mitochondrial (UPS1, Q05776); Mitochondrial distribution and morphology protein 34 (MDM34, P53083); Phosphatidate cytidylyltransferase (CDS1, P38221); Mitochondrial distribution and morphology protein 35 (MDM35, O60200); Maintenance of mitochondrial morphology protein 1 (MMM1, P41800); Mitochondrial distribution and morphology protein 10 (MDM10, P18409); Mitochondrial distribution and morphology protein 12 (MDM12, Q92328); Cardiolipin synthase (CMP-forming) (CRD1, Q07560); lipase Cldp1 (CENPK1137D_3078, N1P9W4); transacylase Taz1p (CENPK1137D_1833, N1NWI7)

Metabolites
(2E)-Hexadecenoyl-CoA; 1-MLCL(0:0/16:0/16:0/16:0); 1-palmitoylglycerol 3-phosphate; 2-MLCL(16:0/16:0/16:0/0:0); CDP-DG(14:1(9Z)/16:1(9Z)); CDP-DG(18:0/22:1(9Z)); CL(14:1(9Z)/16:1(9Z)/18:0/22:1(9Z)); Coenzyme A; Cytidine monophosphate; Cytidine triphosphate; Glycerol 3-phosphate; Glycerone phosphate; Hydrogen Ion; NADP; NADPH; PA(14:1(9Z)/16:1(9Z)); PG(14:1(9Z)/16:1(9Z)); PGP(14:1(9Z)/16:1(9Z)); Palmityl-CoA; Phosphate; Pyrophosphate; Water

Summary
The biosynthesis of cardiolipin (CL) begins in the endoplasmic reticulum. Glycerone phosphate interacts with an NADPH resulting in the release of NADP and glycerol 3-phosphate. Glycerol 3-phosphate reacts with glycerol-3-phosphate O-acyltransferase resulting in the release of 1-acyl-sn-glycerol 3-phosphate (lysophosphatidic acid or LysoPA). The resulting compound reacts with an acyl-CoA via lysophosphatidate acyltransferase, resulting in the release of a phosphatidic acid (PA or 1,2-diacyl-sn-glycerol 3-phosphate). Phosphatidic acid is transported to the mitochondrial outer membrane. Once in, it gets transported into the mitochondrial inner membrane. The phosphatidic acid reacts with cytidine triphosphate through a phosphatidate cytidyltransferase resulting in the release of a CDP-diacylglycerol (CDP-DG). The resulting compound reacts with a glycerol 3-phosphate through a CDP-diacylglycerol-glycerol-3-phosphate 3-phosphatidyltransferase resulting in the release of cytidine monophosphate and phosphatidylglycerophosphate (PGP). PGP reacts with phosphatidylglycerophosphatase GEP4 resulting in the release of phosphatidylglycerol (PG). PG reacts with a CDP-DG through a cardiolipin synthase resulting in the release of CL and cytidine monophosphate. Cardiolipin remodelling begins with the removal of an acyl chain to form 1-monolysocardiolipin (1-MLCL) via the lipase Cld1p. This is followed by the enzyme Taz1p transferring an acyl chain from a phospholipid (e.g. phosphatidylcholine) to reform cardiolipin.